Selenoamino acid metabolism in Enterococcus faecalis TX0102
Subsystem of AGORA2 Enterococcus faecalis TX0102, a genome-scale metabolic model of Enterococcus faecalis TX0102, version 2.01. It holds 5 reactions and 8 genes.

reaction | equation | compartment | EC | gene rule | PMID
HMR_7137: Cystathionine Gamma-Lyase | H2O + selenomethionine <-> 2-Oxobutanoate + Methaneselenol + Ammonium | cytosol | 4.4.1.1 | 749501.3.1049.peg | -
SEAHCYSHYD: Se-Adenosylselenohomocysteine Hydrolase | H2O + Se-Adenosylselenohomocysteine -> Adenosine + Selenohomocysteine | cytosol | 3.3.1.1 | HMPREF9504_RS14350 or WP_002392706.1 | -
SELCYSTS: Selanocystathionine Beta-Synthase | Selenohomocysteine + L-serine -> H2O + Selenocystathionine | cytosol | 4.2.1.22 | HMPREF9504_RS08535 | -
SELNPS: Selenophosphate Synthase | ATP + H2O + Selenide -> AMP + phosphate + Selenophosphate | cytosol | 2.7.9.3 | HMPREF9504_RS16260 | -
SELCYSS: selenocysteine synthase | Selenophosphate + L-Seryl-tRNA(Sec) -> H+ + phosphate + L-Selenocysteinyl-tRNA(Sec) | cytosol | 2.9.1.1 | WP_002384145.1 or HMPREF9504_RS16500 or WP_002357461.1 | -